A KEGG organism pathway
Organism: Clostridioides difficile R20291 (Prokaryotes > Bacteria > Clostridia > Clostridioides)
Derived from the reference map by orthology, which does not show that the pathway is active here.

## Reaction sequence 1 (genes listed for only part of it)
(1) D-Glucose 1-phosphate => UDP-glucose. UTP + D-Glucose 1-phosphate <=> Diphosphate + UDP-glucose (R00289, EC 2.7.7.9). Catalysed by UTP--glucose-1-phosphate uridylyltransferase: gtaB (CDR20291_2603), gtaB (CDR20291_3325).
(2) UDP-glucose => Amylose. Reaction R00292. No gene is listed for this step.
(3) From the substrate of step 1: D-Glucose 1-phosphate => ADP-glucose. ATP + D-Glucose 1-phosphate <=> Diphosphate + ADP-glucose (R00948, EC 2.7.7.27). Catalysed by glucose-1-phosphate adenylyltransferase: glgC (CDR20291_0812), glgD (CDR20291_0813).
(4) ADP-glucose => Amylose. ADP-glucose + Amylose <=> ADP + Amylose (R02421, EC 2.4.1.21). Catalysed by starch synthase: glgA (CDR20291_0814).
(5) Amylose <=> Starch (R02110, EC 2.4.1.18). Catalysed by 1,4-alpha-glucan branching enzyme: gbeA (CDR20291_2415).

## Reaction sequence 2
(1) Starch => D-Glucose 1-phosphate. Starch + Orthophosphate <=> Amylose + D-Glucose 1-phosphate (R02111, EC 2.4.1.1). Catalysed by glycogen phosphorylase: glgP (CDR20291_0815).
(2) D-Glucose 1-phosphate <=> D-Glucose 6-phosphate (R08639, EC 5.4.2.2). Catalysed by phosphoglucomutase: pgm1 (CDR20291_1474), pgm2 (CDR20291_2668).

## Further reactions
D-Glucose => D-Glucose 6-phosphate. ATP + D-Glucose <=> ADP + D-Glucose 6-phosphate (R00299, EC 2.7.1.2). Catalysed by glucokinase: glcK (CDR20291_2352).
alpha,alpha-Trehalose => D-Glucose + beta-D-Glucose 1-phosphate. alpha,alpha-Trehalose + Orthophosphate <=> D-Glucose + beta-D-Glucose 1-phosphate (R02727, EC 2.4.1.64). Catalysed by alpha,alpha-trehalose phosphorylase: CDR20291_2973.
beta-D-Glucose 1-phosphate <=> D-Glucose 6-phosphate (R11310, EC 5.4.2.6). Catalysed by beta-phosphoglucomutase: pgmB (CDR20291_2095), pgmB (CDR20291_2972).
D-Glucose 6-phosphate <=> D-Fructose 6-phosphate (R00771, EC 5.3.1.9). Catalysed by glucose-6-phosphate isomerase: pgi (CDR20291_3146).
alpha,alpha'-Trehalose 6-phosphate => D-Glucose + D-Glucose 6-phosphate. H2O + alpha,alpha'-Trehalose 6-phosphate <=> D-Glucose + D-Glucose 6-phosphate (R00837, EC 3.2.1.122, 3.2.1.93). Catalysed by trehalose-6-phosphate hydrolase: treA (CDR20291_2930); maltose-6'-phosphate glucosidase: CDR20291_0793, CDR20291_2401, glvA (CDR20291_2894).
alpha,alpha-Trehalose => alpha,alpha'-Trehalose 6-phosphate. alpha,alpha-Trehalose + Protein N(pi)-phospho-L-histidine <=> alpha,alpha'-Trehalose 6-phosphate + Protein histidine (R02780, EC 2.7.1.201). Catalysed by sugar PTS system EIIA component: CDR20291_2404, crr (CDR20291_2554), crr (CDR20291_2862), CDR20291_2941.
Cellobiose => 6-Phospho-beta-D-glucosyl-(1,4)-D-glucose. Protein N(pi)-phospho-L-histidine + Cellobiose <=> Protein histidine + 6-Phospho-beta-D-glucosyl-(1,4)-D-glucose (R11172, EC 2.7.1.205). Catalysed by cellobiose PTS system EIIA component: CDR20291_0134, CDR20291_0792, celC (CDR20291_2776), CDR20291_2919, CDR20291_3267, CDR20291_3506; cellobiose PTS system EIIB component: CDR20291_0135, CDR20291_0790, CDR20291_1500, licB (CDR20291_2780), CDR20291_2884, CDR20291_2921, CDR20291_3266, CDR20291_3507; cellobiose PTS system EIIC component: CDR20291_0136, CDR20291_0791, celB (CDR20291_2779), CDR20291_2883, CDR20291_2920, CDR20291_3265, CDR20291_3504.
6-Phospho-beta-D-glucosyl-(1,4)-D-glucose => D-Glucose 6-phosphate + D-Glucose. 6-Phospho-beta-D-glucosyl-(1,4)-D-glucose + H2O <=> D-Glucose + D-Glucose 6-phosphate (R00839, EC 3.2.1.86). Catalysed by 6-phospho-beta-glucosidase: celF (CDR20291_2778); 6-phospho-beta-glucosidase: bglA (CDR20291_0360), CDR20291_0748, ascB (CDR20291_2918), bglA1 (CDR20291_2934), bglA2 (CDR20291_2954), ascB2 (CDR20291_2968), acsB3 (CDR20291_2974).
Cellulose => Cellodextrin. Cellulose + H2O <=> Cellulose + Cellodextrin (R11307, EC 3.2.1.4). Catalysed by endoglucanase: CDR20291_2433.
Cellodextrin <=> Cellobiose (R11308, EC 3.2.1.4). Catalysed by endoglucanase: CDR20291_2433.
Starch <=> Dextrin + Maltose (R02112, EC 3.2.1.133). Catalysed by cyclomaltodextrinase / maltogenic alpha-amylase / neopullulanase: CDR20291_0816, CDR20291_2096.
Maltose => D-Glucose. Maltose + H2O <=> 2 D-Glucose (R00028, EC 3.2.1.20). Catalysed by alpha-glucosidase: malL (CDR20291_0410).
Maltose => D-Glucose + beta-D-Glucose 1-phosphate. Maltose + Orthophosphate <=> D-Glucose + beta-D-Glucose 1-phosphate (R01555, EC 2.4.1.8). Catalysed by maltose phosphorylase: mapA (CDR20291_2094).
Maltose => Maltose 6'-phosphate. Protein N(pi)-phospho-L-histidine + Maltose <=> Protein histidine + Maltose 6'-phosphate (R04111, EC 2.7.1.208). Catalysed by alpha-glucoside PTS system EIICB component: glvC (CDR20291_2895); sugar PTS system EIIA component: CDR20291_2404, crr, CDR20291_2941; maltose/glucose PTS system EIICB component: malX (CDR20291_1177), CDR20291_2402, malX (CDR20291_2865).
Maltose 6'-phosphate => D-Glucose + D-Glucose 6-phosphate. H2O + Maltose 6'-phosphate <=> D-Glucose + D-Glucose 6-phosphate (R00838, EC 3.2.1.122). Catalysed by maltose-6'-phosphate glucosidase: CDR20291_0793, CDR20291_2401, glvA.
Cyclomaltodextrin => Maltodextrin. Cyclomaltodextrin + H2O <=> Maltodextrin (R03122, EC 3.2.1.54). Catalysed by cyclomaltodextrinase / maltogenic alpha-amylase / neopullulanase: CDR20291_0816, CDR20291_2096.
Maltodextrin => Maltose. Maltodextrin + H2O <=> Maltose (R11262, EC 3.2.1.133). Catalysed by cyclomaltodextrinase / maltogenic alpha-amylase / neopullulanase: CDR20291_0816, CDR20291_2096.
Sucrose => D-Glucose + D-Fructose. Sucrose + H2O <=> D-Fructose + D-Glucose (R00801, EC 3.2.1.20, 3.2.1.26). Catalysed by alpha-glucosidase: malL; beta-fructofuranosidase: sacA (CDR20291_1700).
D-Fructose => D-Fructose 6-phosphate. ATP + D-Fructose <=> ADP + D-Fructose 6-phosphate (R00760, EC 2.7.1.4). Catalysed by fructokinase: scrK (CDR20291_1701).
Sucrose => Sucrose 6-phosphate. Sucrose + Protein N(pi)-phospho-L-histidine <=> Sucrose 6-phosphate + Protein histidine (R00811, EC 2.7.1.211). Catalysed by sucrose PTS system EIIBCA or EIIBC component: CDR20291_0411.
Sucrose 6-phosphate => D-Fructose + D-Glucose 6-phosphate. Sucrose 6-phosphate + H2O <=> D-Fructose + D-Glucose 6-phosphate (R03921, EC 3.2.1.26). Catalysed by beta-fructofuranosidase: sacA.
1,3-beta-D-Glucan => D-Glucose. 1,3-beta-D-Glucan + H2O <=> D-Glucose + 1,3-beta-D-Glucan (R00308, EC 3.2.1.58). Catalysed by glucan 1,3-beta-glucosidase: CDR20291_0021.

## Compounds on the reference map, across all species
UDP-glucose; D-Glucose; D-Fructose 6-phosphate; Sucrose; D-Glucose 6-phosphate; D-Fructose; D-Glucose 1-phosphate; Cellobiose; Maltose; Isomaltose; Starch; Dextran; GDP-glucose; ADP-glucose; CDP-glucose; beta-D-Glucose 1-phosphate; alpha,alpha'-Trehalose 6-phosphate; Amylose; Dextrin; Cellulose; beta-D-Glucoside; 1,3-beta-D-Glucan; Cyclomaltodextrin; alpha,alpha-Trehalose; alpha-D-Glucose 1,6-bisphosphate; Levanbiose; Cellodextrin; Maltodextrin; Sucrose 6'-phosphate; Maltose 6'-phosphate; (2,1-beta-D-Fructosyl)n; 6-Phospho-beta-D-glucosyl-(1,4)-D-glucose; 3-Ketosucrose; Levan; 1-alpha-D-[(1->4)-alpha-D-Glucosyl](n-1)-alpha-D-glucopyranoside; Sucrose 6-phosphate; alpha-Maltose 1-phosphate

Name of this pathway: Starch and sucrose metabolism - Clostridioides difficile R20291
KEGG pathway cdl00500
Class: Metabolism > Carbohydrate metabolism

## Modules complete in this genome
Glycogen biosynthesis, glucose-1P => glycogen/starch (M00854)

## Related pathways
Glycolysis / Gluconeogenesis; Amino sugar and nucleotide sugar metabolism
